Lactobacillus plantarum strain A6 (Tjmoutinho/Lactobacillus): Pentose and glucuronate interconversions
Organism: Lactiplantibacillus plantarum
10 reactions and 15 genes.
The model file names no subsystems; reactions are grouped by the subsystem or pathway that their identifiers have in BiGG, VMH, KEGG or MetaCyc, so a group may be only a fragment of its pathway.

1. Xylitol:NAD+ 2-oxidoreductase (D-xylulose-forming), EC 1.1.1.9
   NAD + Xylitol <-> NADH + H+ + D-Lyxulose  (cytosol)
   Genes: 1590_._547_._peg_._487

2. D-xylose aldose-ketose-isomerase, EC 5.3.1.5
   Xylose <-> D-Lyxulose  (cytosol)
   Genes: 1590_._547_._peg_._2373

3. ATP:D-ribulose 5-phosphotransferase, EC 2.7.1.16, 2.7.1.47
   ATP + D-Ribulose <-> ADP + H+ + D-Ribulose5-phosphate  (cytosol)
   Genes: 1590_._547_._peg_._1691 or 1590_._547_._peg_._1836

4. UTP:alpha-D-glucose-1-phosphate uridylyltransferase, EC 2.7.7.9
   UTP + Glucose-1-phosphate <-> PPi + UDP-glucose  (cytosol)
   Genes: 1590_._547_._peg_._703

5. L-Arabitol:NADP+ 1-oxidoreductase, EC 1.1.1.21
   NADP + L-Lyxitol <-> NADPH + H+ + L-Arabinose  (cytosol)
   Genes: 1590_._547_._peg_._1371 or 1590_._547_._peg_._1859 or 1590_._547_._peg_._2436

6. L-Arabinose aldose-ketose-isomerase, EC 5.3.1.4
   L-Arabinose <-> L-Ribulose  (cytosol)
   Genes: 1590_._547_._peg_._1689 or 1590_._547_._peg_._2656

7. ATP:L-ribulose 5-phosphotransferase, EC 2.7.1.16
   ATP + L-Ribulose <-> ADP + H+ + L-ribulose-5-phosphate  (cytosol)
   Genes: 1590_._547_._peg_._1691

8. L-ribulose-5-phosphate 4-epimerase, EC 5.1.3.4
   L-ribulose-5-phosphate <-> D-Xylulose5-phosphate  (cytosol)
   Genes: 1590_._547_._peg_._1690

9. L-ribulose-5-phosphate 3-epimerase, EC 5.-.-.-, 5.1.3.1, 5.1.3.22
   L-ribulose-5-phosphate <-> L-Xylulose 5-phosphate  (cytosol)
   Genes: 1590_._547_._peg_._3370 or 1590_._547_._peg_._773

10. L-xylulose 1-phosphate glycolaldehyde-lyase (glycerone-phosphate-forming), EC 4.1.2.19
   L-Xylulose 1-phosphate <-> Glycerone-phosphate + Glycolaldehyde  (cytosol)
   Genes: 1590_._547_._peg_._1686 or 1590_._547_._peg_._2258